Cardiolipin Biosynthesis CL(i-15:0/18:2(9Z,11Z)/a-21:0/i-24:0) (PW330037)

Organism: Mus musculus
Category: Metabolic
Propagated by homology from PW244185

Summary:
Cardiolipin (CL) is an important component of the inner mitochondrial membrane where it constitutes about 20% of the total lipid composition. It is essential for the optimal function of numerous enzymes that are involved in mitochondrial energy metabolism (Wikipedia). Cardiolipin biosynthesis occurs mainly in the mitochondria, but there also exists an alternative synthesis route for CDP-diacylglycerol that takes place in the endoplasmic reticulum. This second route may supplement this pathway. All membrane-localized enzymes are coloured dark green in the image. First, dihydroxyacetone phosphate (or glycerone phosphate) from glycolysis is used by the cytosolic enzyme glycerol-3-phosphate dehydrogenase [NAD(+)] to synthesize sn-glycerol 3-phosphate. Second, the mitochondrial outer membrane enzyme glycerol-3-phosphate acyltransferase esterifies an acyl-group to the sn-1 position of sn-glycerol 3-phosphate to form 1-acyl-sn-glycerol 3-phosphate (lysophosphatidic acid or LPA). Third, the enzyme 1-acyl-sn-glycerol-3-phosphate acyltransferase converts LPA into phosphatidic acid (PA or 1,2-diacyl-sn-glycerol 3-phosphate) by esterifying an acyl-group to the sn-2 position of the glycerol backbone. PA is then transferred to the inner mitochondrial membrane to continue cardiolipin synthesis. Fourth, magnesium-dependent phosphatidate cytidylyltransferase catalyzes the conversion of PA into CDP-diacylglycerol. Fifth, CDP-diacylglycerol--glycerol-3-phosphate 3-phosphatidyltransferase synthesizes phosphatidylglycerophosphate (PGP). Sixth, phosphatidylglycerophosphatase and protein-tyrosine phosphatase dephosphorylates PGP to form phosphatidylglycerol (PG). Last, cardiolipin synthase catalyzes the synthesis of cardiolipin by transferring a phosphatidyl group from a second CDP-diacylglycerol to PG. It requires a divalent metal cation cofactor.

Reactions among these elements:
1. Dihydroxyacetone phosphate + NADH => Glycerol 3-phosphate + NAD; enzyme: Glycerol-3-phosphate dehydrogenase [NAD(+)], cytoplasmic (Gpd1)
2. Isopentadecanoyl-CoA + Glycerol 3-phosphate => Coenzyme A + LysoPA(i-15:0/0:0); enzyme: Glycerol-3-phosphate acyltransferase

Proteins:
Glycerol-3-phosphate dehydrogenase [NAD(+)], cytoplasmic (Gpd1, P13707); Glycerol-3-phosphate dehydrogenase [NAD(+)], cytoplasmic (Gpd1, Q5DTS5); 1-Acyl-sn-glycerol-3-phosphate acyltransferase epsilon (Agpat5, Q9D1E8); 1-acyl-sn-glycerol-3-phosphate acyltransferase epsilon (Agpat5, Q8CGN6); Phosphatidate cytidylyltransferase 2 (Cds2, Q99L43); Phosphatidate cytidylyltransferase 2 (Cds2, Q6NSU1); CDP-diacylglycerol--glycerol-3-phosphate 3-phosphatidyltransferase, mitochondrial (Pgs1, Q8BHF7); CDP-diacylglycerol--glycerol-3-phosphate 3-phosphatidyltransferase, mitochondrial (Pgs1, Q8R4R7); Phosphatidylglycerophosphatase and protein-tyrosine phosphatase 1 (Ptpmt1, Q66GT5); Phosphatidylglycerophosphatase and protein-tyrosine phosphatase 1 (Ptpmt1, Q9D622); Glycerol-3-phosphate acyltransferase; Cardiolipin synthase

Genes in the diagram:
Gpam, Crls1

Metabolites:
(9Z,11Z)-Octadecadienoyl-CoA; CDP-DG(a-21:0/i-24:0); CDP-DG(i-15:0/18:2(9Z,11Z)); Coenzyme A; Cytidine monophosphate; Cytidine triphosphate; Dihydroxyacetone phosphate; Glycerol 3-phosphate; Hydrogen Ion; Isopentadecanoyl-CoA; LysoPA(i-15:0/0:0); NAD; NADH; PG(16:0/16:0); Phosphate; Pyrophosphate; Water